Lactobacillus johnsonii pf01 (Tjmoutinho/Lactobacillus): Glycerophospholipid metabolism
Organism: Lactobacillus johnsonii pf01
8 reactions and 7 genes.
The model file names no subsystems; reactions are grouped by the subsystem or pathway that their identifiers have in BiGG, VMH, KEGG or MetaCyc, so a group may be only a fragment of its pathway.

1. sn-Glycero-3-phosphocholine glycerophosphohydrolase (rxn00758_c), EC 3.1.4.2, 3.1.4.46
   H2O + Glycerophosphocholine -> H+ + Glycerol-3-phosphate + Choline  (cytosol)
   Genes: 1037411_._3_._peg_._1376 or 1037411_._3_._peg_._159

2. sn-Glycerol-3-phosphate:NADP+ 2-oxidoreductase (rxn00612_c), EC 1.1.1.94
   NADP + Glycerol-3-phosphate <-> NADPH + H+ + Glycerone-phosphate  (cytosol)
   Genes: 1037411_._3_._peg_._1010 or 1037411_._3_._peg_._1010

3. sn-Glycerol-3-phosphate:NAD+ 2-oxidoreductase (rxn00611_c), EC 1.1.1.8, 1.1.1.94
   NAD + Glycerol-3-phosphate <-> NADH + H+ + Glycerone-phosphate  (cytosol)
   Genes: 1037411_._3_._peg_._1010 or 1037411_._3_._peg_._1010

4. sn-Glycero-3-phosphoethanolamine glycerophosphohydrolase (rxn01073_c), EC 3.1.4.2, 3.1.4.46
   H2O + Glycerophosphoethanolamine <-> H+ + Glycerol-3-phosphate + Aminoethanol  (cytosol)
   Genes: 1037411_._3_._peg_._1376 or 1037411_._3_._peg_._159

5. CTP:sn-glycerol-3-phosphate cytidylyltransferase (rxn00621_c), EC 2.7.7.39
   CTP + Glycerol-3-phosphate <-> PPi + CDPglycerol  (cytosol)
   Genes: 1037411_._3_._peg_._1188

6. ethanolamine ammonia-lyase (acetaldehyde-forming) (rxn00539_c), EC 4.3.1.7
   Aminoethanol <-> NH3 + Acetaldehyde  (cytosol)
   Genes: 1037411_._3_._peg_._89

7. ATP:choline phosphotransferase (rxn00751_c), EC 2.7.1.32
   ATP + Choline <-> ADP + H+ + Phosphocholine  (cytosol)
   Genes: 1037411_._3_._peg_._613

8. CTP:ethanolamine-phosphate cytidylyltransferase (rxn01479_c), EC 2.7.7.14
   CTP + Phosphoethanolamine <-> PPi + CDPethanolamine  (cytosol)
   Genes: 1037411_._3_._peg_._1088

Genes: 1037411_._3_._peg_._89, 1037411_._3_._peg_._1010, 1037411_._3_._peg_._1376, 1037411_._3_._peg_._159, 1037411_._3_._peg_._1088, 1037411_._3_._peg_._613, 1037411_._3_._peg_._1188